Peptidoglycan biosynthesis in Paenibacillus polymyxa (strain E681)
Subsystem of Path2Models BMID000000141863, a genome-scale metabolic model of Paenibacillus polymyxa (strain E681). It holds 16 reactions and 28 genes.
The model assigns no subsystems; reactions are grouped by the KEGG pathway of their KEGG reaction, so a group may be only a fragment of its pathway. Arrows are two-way because the pipeline did not curate directions.

1. UDP-N-acetylmuramoyl-L-alanyl-D-glutamyl-meso-2,6-diaminoheptanedioate:D-alanyl-D-alanine ligase(ADP-forming) (MNXR5251_i), EC 6.3.2.10, 6.3.2.15
   H(+) + UDP-N-acetylmuramoyl-L-alanyl-D-glutamyl-6-carboxy-L-lysyl-D-alanyl-D-alanine + ADP + phosphate <=> UDP-N-acetylmuramoyl-L-alanyl-D-gamma-glutamyl-meso-2,6-diaminoheptanedioate(4-) + ATP + D-alanyl-D-alanine  (intracellular)
   Genes: PPE_03131 or MetaCyc_GH6J_3119_MONOMER
   KEGG R04617

2. D-alanine:D-alanine ligase (ADP-forming) (MNXR614_i), EC 6.3.2.4
   H(+) + D-alanyl-D-alanine + ADP + phosphate <=> 2 D-alanine zwitterion + ATP  (intracellular)
   Genes: PPE_00716 or PPE_02001 or MetaCyc_GH6J_714_MONOMER or MetaCyc_GH6J_1995_MONOMER
   KEGG R01150

3. UDP-N-acetylmuramoyl-L-alanyl-D-glutamyl-L-lysine:alanyl-D-alanine ligase (ADP-forming) (MNXR56012_i), EC 6.3.2.10
   H(+) + ADP + UDP-N-acetyl-alpha-D-muramoyl-L-alanyl-gamma-D-glutamyl-L-lysyl-D-alanyl-D-alanine + phosphate <=> ATP + D-alanyl-D-alanine + UDP-N-acetylmuramoyl-L-alanyl-D-gamma-glutamyl-L-lysine(3-)  (intracellular)
   Genes: PPE_03131
   KEGG R04573

4. UDP-N-acetylmuramoyl-L-alanyl-D-glutamate:L-lysine gamma-ligase (ADP-forming) (MNXR55972_i), EC 6.3.2.7
   H(+) + ADP + UDP-N-acetylmuramoyl-L-alanyl-D-gamma-glutamyl-L-lysine(3-) + phosphate <=> ATP + L-lysinium(1+) + UDP-N-acetylmuramoyl-L-alanyl-D-glutamate(4-)  (intracellular)
   Genes: MetaCyc_GH6J_3120_MONOMER
   KEGG R02786

5. UDP-N-acetylmuramoyl-L-alanyl-D-glutamate:(L)-meso-2,6-diaminoheptanedioate gamma-ligase (ADP-forming) (MNXR5186_i), EC 6.3.2.13
   H(+) + UDP-N-acetylmuramoyl-L-alanyl-D-gamma-glutamyl-meso-2,6-diaminoheptanedioate(4-) + ADP + phosphate <=> ATP + meso-2,6-diaminopimelic acid dizwitterion + UDP-N-acetylmuramoyl-L-alanyl-D-glutamate(4-)  (intracellular)
   Genes: PPE_03132 or MetaCyc_GH6J_3120_MONOMER
   KEGG R02788

6. UDP-N-acetylmuramoyl-L-alanine:D-glutamate ligase(ADP-forming) (MNXR5205_i), EC 6.3.2.9
   H(+) + ADP + phosphate + UDP-N-acetylmuramoyl-L-alanyl-D-glutamate(4-) <=> UDP-N-acetylmuramoyl-L-alaninate(3-) + ATP + D-glutamate  (intracellular)
   Genes: PPE_03129 or MetaCyc_GH6J_3117_MONOMER
   KEGG R02783

7. UDP-N-acetylmuramate:L-alanine ligase (ADP-forming) (MNXR55986_i), EC 6.3.2.8
   H(+) + UDP-N-acetylmuramoyl-L-alaninate(3-) + ADP + phosphate <=> ATP + L-alanine zwitterion + UDP-N-acetyl-alpha-D-muramate  (intracellular)
   Genes: PPE_03671 or MetaCyc_GH6J_3655_MONOMER
   KEGG R03193

8. UDP-N-acetylmuramate:NADP+ oxidoreductase (MNXR56251_i), EC 1.1.1.158
   H(+) + NADH(2-) + UDP-N-acetyl-3-O-(1-carboxylatovinyl)-alpha-D-glucosamine <=> UDP-N-acetyl-alpha-D-muramate + NAD(+)  (intracellular)
   Genes: PPE_03126
   KEGG R03191

9. UDP-N-acetylmuramate:NADP+ oxidoreductase (MNXR55988_i), EC 1.1.1.158
   H(+) + UDP-N-acetyl-3-O-(1-carboxylatovinyl)-alpha-D-glucosamine + NADPH <=> NADP(+) + UDP-N-acetyl-alpha-D-muramate  (intracellular)
   Genes: PPE_03126 or MetaCyc_GH6J_3114_MONOMER
   KEGG R03192

10. undecaprenyl-diphosphate phosphohydrolase (MNXR56541_i), EC 3.6.1.27
   H2O + Undecaprenyl diphosphate <=> H(+) + ditrans,octacis-undecaprenyl phosphate + phosphate  (intracellular)
   Genes: PPE_04097
   KEGG R05627

11. UDPMurAc(oyl-L-Ala-D-gamma-Glu-L-Lys-D-Ala-D-Ala):undecaprenyl-phosphate phospho-N-acetylmuramoyl-pentapeptide-transferase (MNXR59903_i), EC 2.7.8.13
   undecaprenyldiphosphonato-N-acetylmuramoyl-L-alanyl-D-gamma-glutamyl-L-lysyl-D-alanyl-D-alanine + UMP(2-) <=> UDP-N-acetyl-alpha-D-muramoyl-L-alanyl-gamma-D-glutamyl-L-lysyl-D-alanyl-D-alanine + ditrans,octacis-undecaprenyl phosphate  (intracellular)
   Genes: PPE_03130
   KEGG R05629

12. UDP-N-acetylmuramoyl-L-alanyl-gamma-D-glutamyl-meso-2,6-diaminopimeloyl-D-alanyl-D-alanine:undecaprenyl-phosphate phospho-N-acetylmuramoyl-pentapeptide-transferase (MNXR36199_i), EC 2.7.8.13
   UDP-N-acetylmuramoyl-L-alanyl-D-glutamyl-6-carboxy-L-lysyl-D-alanyl-D-alanine + ditrans,octacis-undecaprenyl phosphate <=> N-acetylmuramoyl-L-alanyl-D-glutamyl-meso-2,6-diaminopimelyl-D-alanyl-D-alanine-diphosphoundecaprenol + UMP(2-)  (intracellular)
   Genes: PPE_03130 or MetaCyc_GH6J_3118_MONOMER
   KEGG R05630

13. UDP-N-acetyl-D-glucosamine:undecaprenyl-diphospho-N-acetylmuramoyl-L-alanyl-gamma-D-glutamyl-meso-2,6-diaminopimeloyl-D-alanyl-D-alanine 4-beta-N-acetylglucosaminlytransferase (MNXR55985_i), EC 2.4.1.227
   H(+) + N-acetylmuramoyl-L-alanyl-D-glutamyl-meso-2,6-diaminopimelyl-D-alanyl-D-alanine-diphosphoundecaprenyl-N-acetylglucosamine + UDP <=> N-acetylmuramoyl-L-alanyl-D-glutamyl-meso-2,6-diaminopimelyl-D-alanyl-D-alanine-diphosphoundecaprenol + UDP-N-acetyl-alpha-D-glucosamine(2-)  (intracellular)
   Genes: PPE_03127 or MetaCyc_GH6J_569_MONOMER or MetaCyc_GH6J_1353_MONOMER or MetaCyc_GH6J_3115_MONOMER
   KEGG R05032, R06174

14. Phosphoenolpyruvate:UDP-N-acetyl-D-glucosamine 1-carboxyvinyl-transferase (MNXR55980_i), EC 2.5.1.7
   UDP-N-acetyl-alpha-D-glucosamine(2-) + phosphoenolpyruvate <=> UDP-N-acetyl-3-O-(1-carboxylatovinyl)-alpha-D-glucosamine + phosphate  (intracellular)
   Genes: PPE_00138 or PPE_03125 or PPE_04451 or MetaCyc_GH6J_138_MONOMER or MetaCyc_GH6J_3113_MONOMER or MetaCyc_GH6J_4433_MONOMER
   KEGG R00660

15. UDP-N-acetyl-D-glucosamine:N-acetyl-alpha-D-muramyl(oyl-L-Ala-gamma-D-Glu-L-Lys-D-Ala-D-Ala)-diphosphoundecaprenol 4-beta-N-acetylglucosaminlytransferase (MNXR55984_i), EC 2.4.1.227
   H(+) + undecaprenyldiphosphonato-N-acetyl-(N-acetylglucosaminyl)muramoyl-L-alanyl-gamma-D-glutamyl-L-lysyl-D-alanyl-D-alanine + UDP <=> undecaprenyldiphosphonato-N-acetylmuramoyl-L-alanyl-D-gamma-glutamyl-L-lysyl-D-alanyl-D-alanine + UDP-N-acetyl-alpha-D-glucosamine(2-)  (intracellular)
   Genes: PPE_03127 or MetaCyc_GH6J_3115_MONOMER
   KEGG R05662, R06173

16. ATP:undecaprenol phosphotransferase (MNXR33795_i), EC 2.7.1.66
   H(+) + ADP + ditrans,octacis-undecaprenyl phosphate <=> ATP + di-trans,poly-cis-undecaprenol  (intracellular)
   Genes: MetaCyc_GH6J_4078_MONOMER
   KEGG R05626